One subsystem of Path2Models BMID000000141005, a genome-scale metabolic model of Pseudoxanthomonas spadix (strain BD-a59): 26 reactions and 23 genes.
The model assigns no subsystems; reactions are grouped by the KEGG pathway of their KEGG reaction, so a group may be only a fragment of its pathway. Arrows are two-way because the pipeline did not curate directions.

reaction | equation | compartment | EC | gene rule | PMID
5,10-Methylenetetrahydrofolate:dUMP C-methyltransferase | (6R)-5,10-methylenetetrahydrofolate + dUMP <-> dTMP + dihydrofolate(2-) | intracellular | 2.1.1.45 | DSC_05415 or MetaCyc_GH5V_889_MONOMER | -
5,6,7,8-tetrahydrofolate:NAD+ oxidoreductase | H(+) + NADH(2-) + dihydrofolate(2-) <-> (6S)-5,6,7,8-tetrahydrofolate + NAD(+) | intracellular | 1.5.1.3 | DSC_05420 | -
dihydrofolate:NAD+ oxidoreductase | H(+) + NADH(2-) + folate <-> dihydrofolate(2-) + NAD(+) | intracellular | 1.5.1.3 | DSC_05420 | -
5,6,7,8-tetrahydrofolate:NADP+ oxidoreductase | H(+) + dihydrofolate(2-) + NADPH <-> NADP(+) + (6S)-5,6,7,8-tetrahydrofolate | intracellular | 1.5.1.3 | DSC_05420 or MetaCyc_GH5V_890_MONOMER | -
dihydrofolate:NADP+ oxidoreductase | H(+) + NADPH + folate <-> dihydrofolate(2-) + NADP(+) | intracellular | 1.5.1.3 | DSC_05420 | -
5-methyltetrahydrofolate:NADP+ oxidoreductase | H(+) + (6R)-5,10-methylenetetrahydrofolate + NADPH <-> 5-methyltetrahydrofolate(2-) + NADP(+) | intracellular | 1.5.1.20, 1.7.99.5 | DSC_04480 | -
5-Methyltetrahydrofolate:L-homocysteine S-methyltransferase | L-methionine zwitterion + (6S)-5,6,7,8-tetrahydrofolate <-> homocysteine zwitterion + 5-methyltetrahydrofolate(2-) | intracellular | 2.1.1.13, 2.1.1.14 | DSC_08390 or MetaCyc_GH5V_1493_MONOMER | -
5-methyltetrahydrofolate:NAD+ oxidoreductase | H(+) + NADH(2-) + (6R)-5,10-methylenetetrahydrofolate <-> 5-methyltetrahydrofolate(2-) + NAD(+) | intracellular | 1.5.1.20 | DSC_04480 or MetaCyc_GH5V_702_MONOMER | -
5-methyltetrahydrofolate:ferredoxin oxidoreductase | 2 H(+) + 2 reduced ferredoxin + (6R)-5,10-methylenetetrahydrofolate <-> 2 oxidized ferredoxin + 5-methyltetrahydrofolate(2-) | intracellular | 1.5.7.1 | DSC_04480 or MetaCyc_GH5V_702_MONOMER | -
Trimethylsulfonium:tetrahydrofolate N-methyltransferase | H(+) + 5-methyltetrahydrofolate(2-) + dimethyl sulfide <-> trimethylsulfonium + (6S)-5,6,7,8-tetrahydrofolate | intracellular | 2.1.1.19 | - | -
10-Formyltetrahydrofolate:5'-phosphoribosylglycinamide formyltransferase | H(+) + N(2)-formyl-N(1)-(5-phospho-D-ribosyl)glycinamide(2-) + (6S)-5,6,7,8-tetrahydrofolate <-> 10-formyltetrahydrofolate(2-) + N(1)-(5-phospho-D-ribosyl)glycinamide(1-) | intracellular | 2.1.2.2 | DSC_05680 or DSC_06145 or DSC_14200 or MetaCyc_GH5V_942_MONOMER | -
10-Formyltetrahydrofolate:5'-phosphoribosyl-5-amino-4-imidazolecarboxamide formyltransferase | 10-formyltetrahydrofolate(2-) + 5-amino-1-(5-phospho-D-ribosyl)imidazole-4-carboxamide(2-) <-> 5-formamido-1-(5-phospho-D-ribosyl)imidazole-4-carboxamide(2-) + (6S)-5,6,7,8-tetrahydrofolate | intracellular | 2.1.2.3 | DSC_14200 or DSC_05680 or DSC_06145 or MetaCyc_GH5V_2679_MONOMER | -
5,10-Methylenetetrahydrofolate:glycine hydroxymethyltransferase | (6R)-5,10-methylenetetrahydrofolate + H2O + glycine <-> L-serine + (6S)-5,6,7,8-tetrahydrofolate | intracellular | 2.1.2.1 | DSC_02770 or DSC_05195 or MetaCyc_GH5V_358_MONOMER or MetaCyc_GH5V_2945_MONOMER | -
S-aminomethyldihydrolipoylprotein:(6S)-tetrahydrofolate aminomethyltransferase (ammonia-forming) | NH4(+) + dihydrolipoylprotein + (6R)-5,10-methylenetetrahydrofolate <-> (6S)-5,6,7,8-tetrahydrofolate + S(8)-aminomethyldihydrolipoylprotein | intracellular | 2.1.2.10 | DSC_05195 or DSC_02770 | -
10-Formyltetrahydrofolate amidohydrolase | H2O + 10-formyltetrahydrofolate(2-) <-> H(+) + formate + (6S)-5,6,7,8-tetrahydrofolate | intracellular | 3.5.1.10 | DSC_00825 or MetaCyc_GH5V_3170_MONOMER | -
Formate:tetrahydrofolate ligase (ADP-forming) | ATP + formate + (6S)-5,6,7,8-tetrahydrofolate <-> 10-formyltetrahydrofolate(2-) + ADP + phosphate | intracellular | 3.5.4.9, 6.3.4.3 | DSC_05680 or DSC_06145 or DSC_14200 or MetaCyc_GH5V_1869_MONOMER | -
5,10-Methenyltetrahydrofolate 5-hydrolase (decyclizing) | H2O + (6R)-5,10-methenyltetrahydrofolate <-> H(+) + 10-formyltetrahydrofolate(2-) | intracellular | 3.5.4.9, 6.3.4.3 | DSC_10260 or MetaCyc_GH5V_1869_MONOMER | -
10-Formyltetrahydrofolate:L-methionyl-tRNA N-formyltransferase | (6S)-5,6,7,8-tetrahydrofolate + N-formylmethionyl-tRNA(fMet) <-> 10-formyltetrahydrofolate(2-) + Met-tRNA(Met) | intracellular | 2.1.2.9 | DSC_04685 | -
R04326 | H2O + N(1)-(5-phospho-D-ribosyl)glycinamide(1-) + (6R)-5,10-methenyltetrahydrofolate <-> 2 H(+) + N(2)-formyl-N(1)-(5-phospho-D-ribosyl)glycinamide(2-) + (6S)-5,6,7,8-tetrahydrofolate | intracellular | 2.1.2.2 | DSC_05680 or DSC_06145 | -
5,6,7,8-tetrahydrofolate:NAD+ oxidoreductase | 2 H(+) + 2 NADH(2-) + folate <-> (6S)-5,6,7,8-tetrahydrofolate + 2 NAD(+) | intracellular | 1.5.1.3 | DSC_05420 | -
5,10-methylenetetrahydrofolate:NAD+ oxidoreductase | (6R)-5,10-methylenetetrahydrofolate + NAD(+) <-> NADH(2-) + (6R)-5,10-methenyltetrahydrofolate | intracellular | 1.5.1.15, 1.5.1.5 | DSC_10260 or MetaCyc_GH5V_1869_MONOMER | -
5,10-methylenetetrahydrofolate:NADP+ oxidoreductase | (6R)-5,10-methylenetetrahydrofolate + NADP(+) <-> (6R)-5,10-methenyltetrahydrofolate + NADPH | intracellular | 1.5.1.5 | DSC_10260 or MetaCyc_GH5V_1869_MONOMER | -
5-Formyltetrahydrofolate cyclo-ligase (ADP-forming) | H(+) + ATP + 5-Formyltetrahydrofolate <-> H(+) + (6R)-5,10-methenyltetrahydrofolate + ADP + phosphate | intracellular | 6.3.3.2 | DSC_13565 | -
S-Aminomethyldihydrolipoylprotein:(6S)-tetrahydrofolate aminomethyltransferase (ammonia-forming) | H2O + (6R)-5,10-methenyltetrahydrofolate <-> H(+) + 5-Formyltetrahydrofolate | intracellular | 2.1.2.10 | DSC_05195 | -
5,6,7,8-tetrahydrofolate:NADP+ oxidoreductase | 2 H(+) + 2 NADPH + folate <-> 2 NADP(+) + (6S)-5,6,7,8-tetrahydrofolate | intracellular | 1.5.1.3 | DSC_05420 | -
5,10-Methylenetetrahydrofolate:D-alanine 2-hydroxymethyltransferase | D-alanine zwitterion + (6R)-5,10-methylenetetrahydrofolate + H2O <-> 2-methylserine zwitterion + (6S)-5,6,7,8-tetrahydrofolate | intracellular | 2.1.2.7 | DSC_02770 or DSC_05195 | -

Subsystem: One carbon pool by folate